Naphthalene degradation in Achromobacter
Subsystem of Bordetella_SEED_model (cristalzucsd/Achromobacter_xylosoxidans), a genome-scale metabolic model of Achromobacter. It holds 7 reactions and 7 genes.
The model file names no subsystems; reactions are grouped by the subsystem or pathway that their identifiers have in BiGG, VMH, KEGG or MetaCyc, so a group may be only a fragment of its pathway.

- H2O + NAD + 3-Methylsalicylaldehyde <-> 2 H+ + NADH + 3-Methylsalicylate in the cytosol_0. R06914 (EC 1.2.1.-), encoded by fig or 222.273.peg.2160. PROTEIN_ASSOCIATION:fig|222.273.peg.2160
- NAD + (2-Naphthyl)methanol <-> H+ + NADH + 2-Naphthaldehyde in the cytosol_0. 2 naphthylmethanol NAD plus oxidoreductase (EC 1.1.1.1), encoded by fig or 222.273.peg.4820 or fig or 222.273.peg.2360 or fig or 222.273.peg.4225 or fig or 222.273.peg.3134 or fig or 222.273.peg.6042. PROTEIN_ASSOCIATION:(fig|222.273.peg.4820 or fig|222.273.peg.2360 or fig|222.273.peg.4225 or fig|222.273.peg.3134 or fig|222.273.peg.6042)
- H2O + NAD + 2-Naphthaldehyde <-> 2 H+ + NADH + 2-Naphthoic acid in the cytosol_0. R06928 (EC 1.2.1.-), encoded by fig or 222.273.peg.2160. PROTEIN_ASSOCIATION:fig|222.273.peg.2160
- H2O + NAD + Salicylaldehyde <-> 2 H+ + NADH + SALC in the cytosol_0. salicylaldehyde NAD plus oxidoreductase (EC 1.2.1.-, 1.2.1.65), encoded by fig or 222.273.peg.2160. PROTEIN_ASSOCIATION:fig|222.273.peg.2160
- NAD + 1-Naphthalenemethanol <-> H+ + NADH + 1-Naphthaldehyde in the cytosol_0. 1 hydroxymethylnaphthalene NAD plus oxidoreductase (EC 1.1.1.1), encoded by fig or 222.273.peg.3134 or fig or 222.273.peg.4225 or fig or 222.273.peg.6042 or fig or 222.273.peg.2360 or fig or 222.273.peg.4820. PROTEIN_ASSOCIATION:(fig|222.273.peg.3134 or fig|222.273.peg.4225 or fig|222.273.peg.6042 or fig|222.273.peg.2360 or fig|222.273.peg.4820)
- H2O + NAD + 1-Naphthaldehyde <-> 2 H+ + NADH + 1-Naphthoic acid in the cytosol_0. R06918 (EC 1.2.1.-), encoded by fig or 222.273.peg.2160. PROTEIN_ASSOCIATION:fig|222.273.peg.2160
- H2O + NAD + 4-Hydroxymethylsalicylaldehyde <-> 2 H+ + NADH + 4-Hydroxymethylsalicylate in the cytosol_0. R06935 (EC 1.2.1.-), encoded by fig or 222.273.peg.2160. PROTEIN_ASSOCIATION:fig|222.273.peg.2160

Genes: fig, 222.273.peg.2160, 222.273.peg.4820, 222.273.peg.2360, 222.273.peg.4225, 222.273.peg.3134, 222.273.peg.6042